Diaphorobacter-nitroreducens (paromita98/RECONSTRUCTION-OF-GENOME-SCALE-METABOLIC-MODEL): 2-methyladeninyl adenosylcobamide biosynthesis from adenosylcobinamide-GDP
Organism: Diaphorobacter nitroreducens
6 reactions and 1 gene.

1. Nicotinate-nucleotide:dimethylbenzimidazole phospho-D-ribosyltransferase (rxn02897_c0), EC 2.4.2.21
   Nicotinate ribonucleotide + Dimethylbenzimidazole <=> H+ + Niacin + alpha-Ribazole 5'-phosphate  (cytosol)
   Genes: NZ_CP016278_1_244874_245872

2. alpha-ribazole 5-phosphate phosphatase (rxn03150_c0), EC 3.1.3.73
   H2O + alpha-Ribazole 5'-phosphate => Phosphate + alpha-Ribazole  (cytosol)

3. Adenosylcobalamin 5'-phosphate synthase (rxn03538_c0), EC 2.7.8.26
   alpha-Ribazole + Adenosylcobinamide-GDP <=> H+ + GMP + Calomide  (cytosol)

4. Nicotinate-nucleotide 5-hydroxybenzimidazole phosphoribosyltransferase (rxn10582_c0), EC 2.4.2.21
   Nicotinate ribonucleotide + 5-hydroxybenzimidazole => H+ + Niacin + N1-(5-Phospho-alpha-D-ribosyl)-5-hydroxybenzimidazole  (cytosol)
   Genes: NZ_CP016278_1_244874_245872

5. adenosylcobinamide-GDP ribazoletransferase (rxn46006_c0), EC 2.7.8.26
   Adenosylcobinamide-GDP + N1-(5-Phospho-alpha-D-ribosyl)-5-hydroxybenzimidazole => H+ + GMP + Coalpha-[alpha-(5-hydroxybenzimidazolyl)]-Cobeta-adenosylcobamide 5'-phosphate  (cytosol)

6. adenosylcobalamin/?-ribazole phosphatase (rxn48494_c0), EC 3.1.3.73
   H2O + Coalpha-[alpha-(5-hydroxybenzimidazolyl)]-Cobeta-adenosylcobamide 5'-phosphate => Phosphate + Coalpha-[alpha-(5-hydroxybenzimidazolyl)]-Cobeta-adenosylcobamide  (cytosol)